Lactobacillus fermentum strain 279 (Tjmoutinho/Lactobacillus): genome-scale metabolic model of Limosilactobacillus fermentum
File 1613.165.xml in the GitHub repository Tjmoutinho/Lactobacillus.

The model has 1081 reactions, 1165 metabolites and 541 genes. Metabolites by compartment: cytosol 1085, extracellular 80.
The model file names no subsystems; reactions are grouped by the subsystem or pathway that their identifiers have in BiGG, VMH, KEGG or MetaCyc, so a group may be only a fragment of its pathway.

Subsystems (reactions, genes):
- Reactions with no subsystem: 291, 218
- Transport: 87, 59
- Exchange and demand reactions: 81, 0
- Purine metabolism: 44, 43
- Pyrimidine metabolism: 42, 42
- Arginine and proline metabolism: 26, 22
- Fatty acid biosynthesis: 25, 5
- Glycine, serine and threonine metabolism: 22, 31
- Glycolysis / Gluconeogenesis: 20, 37
- Porphyrin and chlorophyll metabolism: 17, 3
- Galactose metabolism: 15, 10
- Histidine metabolism: 15, 17
- Cysteine and methionine metabolism: 15, 17
- Pentose phosphate pathway: 15, 20
- Fatty acid elongation: 14, 3
- Pantothenate and CoA biosynthesis: 13, 8
- Alanine, aspartate and glutamate metabolism: 13, 18
- Folate biosynthesis: 10, 7
- Pentose and glucuronate interconversions: 10, 16
- Biosynthesis of unsaturated fatty acids: 10, 1
- Ubiquinone and other terpenoid-quinone biosynthesis: 10, 9
- Propanoate metabolism: 9, 12
- Glycerophospholipid metabolism: 9, 8
- One carbon pool by folate: 9, 6
- Terpenoid backbone biosynthesis: 9, 8
- Primary bile acid biosynthesis: 8, 5
- Riboflavin metabolism: 8, 7
- Thiamine metabolism: 8, 10
- Amino sugar and nucleotide sugar metabolism: 8, 7
- Nicotinate and nicotinamide metabolism: 8, 8
- Peptidoglycan biosynthesis: 7, 5
- Lysine biosynthesis: 7, 4
- Vitamin B6 metabolism: 7, 5
- Pyruvate metabolism: 7, 15
- Naphthalene degradation: 7, 7
- Starch and sucrose metabolism: 6, 4
- Anthocyanin biosynthesis: 6, 1
- Valine, leucine and isoleucine degradation: 6, 4
- Valine, leucine and isoleucine biosynthesis: 6, 5
- Phenylalanine, tyrosine and tryptophan biosynthesis: 5, 5
- Fructose and mannose metabolism: 5, 6
- Phenylalanine metabolism: 4, 5
- Glycerolipid metabolism: 4, 9
- Streptomycin biosynthesis: 4, 5
- Atrazine degradation: 4, 3
- Geraniol degradation: 4, 2
- Retinol metabolism: 4, 7
- Glyoxylate and dicarboxylate metabolism: 4, 3
- Glutathione metabolism: 3, 7
- Benzoate degradation: 3, 2
- Citrate cycle (TCA cycle): 3, 3
- alpha-Linolenic acid metabolism: 3, 1
- Taurine and hypotaurine metabolism: 3, 3
- Fatty Acid Degradation: 3, 8
- Lysine degradation: 3, 2
- Butanoate metabolism: 3, 2
- superpathway of chorismate metabolism: 3, 1
- Drug metabolism - cytochrome P450: 3, 6
- Carbon fixation in photosynthetic organisms: 3, 4
- Tryptophan metabolism: 3, 2
- D-Glutamine and D-glutamate metabolism: 3, 3
- Limonene and pinene degradation: 2, 1
- Methane metabolism: 2, 3
- Ascorbate and aldarate metabolism: 2, 2
- Inositol phosphate metabolism: 2, 1
- Steroid biosynthesis: 2, 1
- Ether lipid metabolism: 2, 1
- Polycyclic aromatic hydrocarbon degradation: 2, 1
- Chloroalkane and chloroalkene degradation: 2, 6
- beta-Alanine metabolism: 2, 2
- D-Alanine metabolism: 2, 2
- Carotenoid biosynthesis: 2, 3
- Zeatin biosynthesis: 2, 1
- Drug metabolism - other enzymes: 2, 2
- S-adenosyl-L-methionine cycle I: 1, 1
- superpathway of purines degradation in plants: 1, 1
- homospermidine biosynthesis: 1, 1
- (aminomethyl)phosphonate degradation: 1, 1
- Tropane, piperidine and pyridine alkaloid biosynthesis: 1, 1
- Phosphonate and phosphinate metabolism: 1, 1
- 2-deoxy-D-glucose 6-phosphate degradation: 1, 1
- pyruvate fermentation to opines: 1, 1
- L-proline biosynthesis II (from arginine): 1, 1
- fructan biosynthesis: 1, 2
- glycerol degradation I: 1, 1
- citrate lyase activation: 1, 1
- Clavulanic acid biosynthesis: 1, 2
- Aminobenzoate degradation: 1, 1
- acetyl-CoA fermentation to butanoate II: 1, 1
- Synthesis and degradation of ketone bodies: 1, 1
- 1,3-propanediol biosynthesis (engineered): 1, 1
- Lipoic acid metabolism: 1, 3
- succinoglycan biosynthesis: 1, 1
- Flavone and flavonol biosynthesis: 1, 1
- rubber biosynthesis: 1, 1
- Nitrogen metabolism: 1, 1
- sophoraflavanone G biosynthesis: 1, 1
- heterolactic fermentation: 1, 1
- ATP biosynthesis: 1, 5
- Lipopolysaccharide biosynthesis: 1, 1
- superpathway of methylglyoxal degradation: 1, 4
- aerobic respiration I (cytochrome c): 1, 1
- dibenzothiophene desulfurization: 1, 1
- Toluene degradation: 1, 1
- Cyanoamino acid metabolism: 1, 1
- Metabolism of xenobiotics by cytochrome P450: 1, 6
- Glycosphingolipid biosynthesis - ganglio series: 1, 1
- L-methionine salvage from L-homocysteine: 1, 1
- L-lysine biosynthesis V: 1, 1
- Sesquiterpenoid and triterpenoid biosynthesis: 1, 1
- Styrene degradation: 1, 1
- C5-Branched dibasic acid metabolism: 1, 1
- Tyrosine metabolism: 1, 6
- sedoheptulose bisphosphate bypass: 1, 2
- Polyketide sugar unit biosynthesis: 1, 1
- pentose phosphate pathway (oxidative branch) I: 1, 1
- 2'-deoxymugineic acid phytosiderophore biosynthesis: 1, 1
- poly(ribitol phosphate) wall teichoic acid biosynthesis I (B. subtilis): 1, 0
- enterobacterial common antigen biosynthesis: 1, 0
- L-isoleucine degradation I: 1, 0
- L-leucine degradation I: 1, 0
- Sulfur metabolism: 1, 0

Biomass reaction GramPositiveBiomass auto biomass: 41.2914 ATP + 0.00793966 NAD + 0.00793966 NADP + 0.00793966 CoA + 0.00793966 FAD + 0.00793966 Pyridoxal phosphate + 0.00793966 S-Adenosyl-L-methionine + 0.261005 L-Glutamate + 0.00793966 Heme + 0.00793966 Mn2+ + 0.409331 Glycine + 0.00793966 Zn2+ + 0.267561 L-Alanine + 0.0424026 GTP + 0.323695 L-Lysine + 0.148326 L-Aspartate + 0.00793966 GSH + 0.00793966 Sulfate + 0.193398 L-Arginine + 0.0261242 CTP + 0.261005 L-Glutamine + 0.216753 L-Serine + 0.00793966 TPP + 0.00793966 Cu2+ + 0.113498 L-Methionine + 0.0282247 UTP + 0.00793966 Ca2+ + 0.0544956 L-Tryptophan + 0.176189 L-Phenylalanine + 41.257 H+ + 0.11104 L-Tyrosine + 0.056954 L-Cysteine + 0.00793966 Tetrahydrofolate + 0.00793966 Cl- + 0.34746 L-Leucine + 0.0128882 dATP + 0.00793966 Putrescine + 0.0819482 L-Histidine + 0.161028 L-Proline + 0.148326 L-Asparagine + 0.00793966 Co2+ + 0.307716 L-Valine + 0.186842 L-Threonine + 0.00793966 Calomide + 0.00793966 10-Formyltetrahydrofolate + 0.00793966 K+ + 0.00793966 Riboflavin + 0.0139846 dGTP + 0.00793966 Mg + 0.00793966 Spermidine + 0.270429 L-Isoleucine + 0.00793966 5-Methyltetrahydrofolate + 0.0139846 dCTP + 0.0128882 TTP + 0.00793966 Siroheme + 0.00180606 Bactoprenyl diphosphate + 0.00793966 Fe2+ + 0.00793966 fe3 + 0.00180606 tcam + 0.00793966 ACP + 0.00793966 2-Demethylmenaquinone 8 + 0.00793966 Menaquinone 8 + 0.00858713 phosphatidylethanolamine dioctadecanoyl + 0.00858713 Phosphatidylglycerol dioctadecanoyl + 0.00793966 Ubiquinone-8 + 0.00180606 Peptidoglycan polymer (n subunits) + 0.00180606 glycerol teichoic acid (n=45), linked, unsubstituted + 0.00180606 glycerol teichoic acid (n=45), linked, D-ala substituted + 0.00180606 glycerol teichoic acid (n=45), linked, glucose substituted + 0.00858713 Diisoheptadecanoylphosphatidylethanolamine + 0.00858713 Dianteisoheptadecanoylphosphatidylethanolamine + 0.00858713 Diisoheptadecanoylphosphatidylglycerol + 0.00858713 Dianteisoheptadecanoylphosphatidylglycerol + 0.00180606 Stearoyllipoteichoic acid (n=24), linked, unsubstituted + 0.00180606 Isoheptadecanoyllipoteichoic acid (n=24), linked, unsubstituted + 0.00180606 Anteisoheptadecanoyllipoteichoic acid (n=24), linked, unsubstituted + 0.00180606 Stearoyllipoteichoic acid (n=24), linked, glucose substituted + 0.00180606 Isoheptadecanoyllipoteichoic acid (n=24), linked, glucose substituted + 0.00180606 Anteisoheptadecanoyllipoteichoic acid (n=24), linked, glucose substituted + 0.00180606 Stearoyllipoteichoic acid (n=24), linked, N-acetyl-D-glucosamine + 0.00180606 Isoheptadecanoyllipoteichoic acid (n=24), linked, N-acetyl-D-glucosamine + 0.00180606 Anteisoheptadecanoyllipoteichoic acid (n=24), linked, N-acetyl-D-glucosamine + 0.00180606 Stearoyllipoteichoic acid (n=24), linked, D-alanine substituted + 0.00180606 Isoheptadecanoyllipoteichoic acid (n=24), linked, D-alanine substituted + 0.00180606 Anteisoheptadecanoyllipoteichoic acid (n=24), linked, D-alanine substituted + 0.00858713 Stearoylcardiolipin (B. subtilis) + 0.00858713 Isoheptadecanoylcardiolipin (B. subtilis) + 0.00858713 Anteisoheptadecanoylcardiolipin (B. subtilis) + Protein biosynthesis + DNA replication + RNA transcription => 45.354 H2O + 41.257 ADP + 41.2491 Phosphate + 0.184892 PPi + 0.00793966 Dimethylbenzimidazole + 0.00793966 Cobinamide + Biomass + 0.00793966 apo-ACP + 0.00722423 Peptidoglycan polymer (n-1 subunits)